1739394.0 (lanl/friendlyNets): genome-scale metabolic model of Porphyromonas sp. HMSC065F10
File 1739394.0.xml in the GitHub repository lanl/friendlyNets.

The model has 820 reactions, 840 metabolites and 414 genes. Metabolites by compartment: cytosol 779, extracellular space 61.
The model file names no subsystems; reactions are grouped by the subsystem or pathway that their identifiers have in BiGG, VMH, KEGG or MetaCyc, so a group may be only a fragment of its pathway.

Subsystems (reactions, genes):
- Reactions with no subsystem: 184, 143
- Transport: 69, 36
- Exchange and demand reactions: 64, 0
- Purine metabolism: 51, 28
- Pyrimidine metabolism: 45, 27
- Porphyrin and chlorophyll metabolism: 36, 20
- Fatty acid biosynthesis: 32, 11
- Lipopolysaccharide biosynthesis: 18, 9
- Nicotinate and nicotinamide metabolism: 16, 24
- Glycine, serine and threonine metabolism: 16, 19
- Folate biosynthesis: 14, 11
- Terpenoid backbone biosynthesis: 14, 6
- Glycolysis / Gluconeogenesis: 12, 12
- Lysine biosynthesis: 12, 6
- Ubiquinone and other terpenoid-quinone biosynthesis: 11, 2
- One carbon pool by folate: 10, 7
- Arginine and proline metabolism: 10, 7
- Starch and sucrose metabolism: 9, 5
- Pantothenate and CoA biosynthesis: 9, 4
- Alanine, aspartate and glutamate metabolism: 9, 9
- Riboflavin metabolism: 9, 5
- Phenylalanine, tyrosine and tryptophan biosynthesis: 9, 5
- Cysteine and methionine metabolism: 9, 3
- Amino sugar and nucleotide sugar metabolism: 9, 8
- biotin biosynthesis I: 8, 5
- Pentose phosphate pathway: 7, 6
- Biotin metabolism: 7, 5
- Peptidoglycan biosynthesis: 6, 4
- Vitamin B6 metabolism: 6, 5
- Histidine metabolism: 6, 6
- Fructose and mannose metabolism: 5, 3
- Streptomycin biosynthesis: 4, 4
- superpathway of chorismate metabolism: 4, 3
- Citrate cycle (TCA cycle): 4, 5
- Phenylalanine metabolism: 3, 3
- Propanoate metabolism: 3, 3
- Carbon fixation in photosynthetic organisms: 3, 2
- Valine, leucine and isoleucine degradation: 3, 1
- Galactose metabolism: 3, 4
- D-Glutamine and D-glutamate metabolism: 3, 3
- Thiamine metabolism: 3, 4
- Sulfur metabolism: 3, 1
- beta-Alanine metabolism: 3, 3
- ubiquinol-8 biosynthesis (eukaryotic): 3, 0
- Methane metabolism: 2, 2
- Taurine and hypotaurine metabolism: 2, 2
- Glycerophospholipid metabolism: 2, 1
- Aminobenzoate degradation: 2, 3
- Glyoxylate and dicarboxylate metabolism: 2, 2
- C5-Branched dibasic acid metabolism: 2, 3
- Glutathione metabolism: 2, 1
- D-Alanine metabolism: 2, 2
- Nitrogen metabolism: 2, 1
- long-chain fatty acid activation: 2, 3
- Glycerolipid metabolism: 2, 2
- Tryptophan metabolism: 2, 1
- Lipid A-core biosynthesis (E. coli K-12): 2, 0
- L-methionine biosynthesis I: 2, 0
- sulfide oxidation III (persulfide dioxygenase): 2, 0
- Pentose and glucuronate interconversions: 1, 1
- L-lysine biosynthesis I: 1, 1
- superoxide radicals degradation: 1, 1
- rubber biosynthesis: 1, 1
- Tyrosine metabolism: 1, 1
- Butanoate metabolism: 1, 3
- Pyruvate metabolism: 1, 1
- vancomycin resistance I: 1, 1
- aerobic respiration I (cytochrome c): 1, 3
- Styrene degradation: 1, 1
- 9-decynoate biosynthesis: 1, 1
- sedoheptulose bisphosphate bypass: 1, 1
- biotin biosynthesis II: 1, 1
- methylerythritol phosphate pathway I: 1, 1
- lipoate biosynthesis and incorporation III (Bacillus): 1, 1
- glycogen degradation I: 1, 1
- Lysine degradation: 1, 0
- Valine, leucine and isoleucine biosynthesis: 1, 0
- L-lysine degradation VII: 1, 0
- superpathway of (Kdo)2-lipid A biosynthesis: 1, 0
- Synthesis and degradation of ketone bodies: 1, 0
- pyridoxal 5'-phosphate biosynthesis II: 1, 0
- mixed acid fermentation: 1, 0
- L-cysteine degradation II: 1, 0
- sulfur oxidation II (Fe+3-dependent): 1, 0
- ATP biosynthesis: 1, 0

Biomass reaction biomass: 0.0250106 Peptidoglycan polymer (n subunits) + 0.00280616 Siroheme + 0.0311453 Phosphatidylglycerol dioctadecanoyl + 0.00280616 Sulfate + 0.00280616 Mn2+ + 0.00280616 Zn2+ + 0.00280616 GSH + 0.0250106 core oligosaccharide lipid A + 0.00280616 2-Demethylmenaquinone 8 + 0.00280616 5-Methyltetrahydrofolate + 0.00280616 Ca2+ + 0.0311453 Stearoylcardiolipin (B. subtilis) + 0.0472019 L-Tryptophan + 0.00280616 Calomide + 0.00280616 Tetrahydrofolate + 0.00280616 Ubiquinone-8 + 0.00280616 Heme + 0.00280616 Fe2+ + 0.00280616 Menaquinone 8 + 0.00280616 Riboflavin + 0.00280616 NAD + 40.1102 ATP + 0.219088 L-Glutamate + 0.0908319 UTP + 0.00280616 FMN + 0.00280616 Spermidine + 0.00280616 CoA + 0.0311453 phosphatidylethanolamine dioctadecanoyl + 0.427934 L-Alanine + DNA replication + 0.211073 L-Threonine + 0.00280616 10-Formyltetrahydrofolate + 0.00280616 Pyridoxal phosphate + 0.00280616 BIOT + 0.00280616 ACP + 0.246697 L-Arginine + 0.00280616 S-Adenosyl-L-methionine + 0.0157642 TTP + Protein biosynthesis + 0.135407 GTP + 0.375389 L-Leucine + 0.00280616 Co2+ + 0.00280616 Cu2+ + 0.200831 L-Aspartate + 0.184355 L-Proline + 0.0841036 CTP + 0.241799 L-Isoleucine + 0.219088 L-Glutamine + 0.00280616 NADP + 0.50987 Glycine + 0.154519 L-Phenylalanine + RNA transcription + 0.00280616 Putrescine + 0.0162769 dCTP + 0.200831 L-Asparagine + 0.127801 L-Methionine + 0.00280616 UDP-N-acetylglucosamine + 0.0157642 dATP + 0.00280616 Cl- + 0.352233 L-Valine + 0.0250106 Bactoprenyl diphosphate + 0.120677 L-Tyrosine + 0.0162769 dGTP + 0.00280616 fe3 + 0.0761465 L-Cysteine + 0.00280616 TPP + 0.0792636 L-Histidine + 35.5403 H2O + 0.00280616 FAD + 0.179456 L-Serine + 0.00280616 K+ + 0.285438 L-Lysine + 0.00280616 Mg => 0.00280616 apo-ACP + Biomass + 0.0250106 Peptidoglycan polymer (n-1 subunits) + 40 ADP + 40 H+ + 0.4846 PPi + 39.9972 Phosphate + 0.00280616 Dimethylbenzimidazole + 0.00280616 Cobinamide